A KEGG organism pathway
Organism: Janthinobacterium sp. 1_2014MBL_MicDiv (Prokaryotes > Bacteria > Betaproteobacteria > Janthinobacterium)
Derived from the reference map by orthology, which does not show that the pathway is active here.

Reaction sequence 1
1. Sulfate <=> Adenylyl sulfate. ATP + Sulfate <=> Diphosphate + Adenylyl sulfate (R00529, EC 2.7.7.4). Catalysed by sulfate adenylyltransferase subunit 1: YQ44_19495; sulfate adenylyltransferase subunit 2: YQ44_19490.
2. Adenylyl sulfate => 3'-Phosphoadenylyl sulfate. ATP + Adenylyl sulfate <=> ADP + 3'-Phosphoadenylyl sulfate (R00509, EC 2.7.1.25). Catalysed by adenylylsulfate kinase: YQ44_08380.
3. 3'-Phosphoadenylyl sulfate => Sulfite. Thioredoxin + 3'-Phosphoadenylyl sulfate <=> Thioredoxin disulfide + Sulfite + Adenosine 3',5'-bisphosphate (R02021, EC 1.8.4.8). Catalysed by phosphoadenosine phosphosulfate reductase: YQ44_19485.
4. Sulfite <=> Hydrogen sulfide. Hydrogen sulfide + 3 NADP+ + 3 H2O <=> Sulfite + 3 NADPH + 3 H+ (R00858, EC 1.8.1.2). Catalysed by sulfite reductase (NADPH) flavoprotein alpha-component: YQ44_15770, YQ44_05530; sulfite reductase (NADPH) hemoprotein beta-component: YQ44_19475.

Reaction sequence 2
1. L-Serine => O-Acetyl-L-serine. L-Serine + Acetyl-CoA <=> O-Acetyl-L-serine + CoA (R00586, EC 2.3.1.30). Catalysed by serine O-acetyltransferase: YQ44_16310, YQ44_16975, YQ44_24230, YQ44_19750.
2. O-Acetyl-L-serine + Hydrogen sulfide => L-Cysteine. O-Acetyl-L-serine + Hydrogen sulfide <=> L-Cysteine + Acetate (R00897, EC 2.5.1.47). Catalysed by cysteine synthase: YQ44_01485.

Reaction sequence 3 (genes listed for only part of it)
1. S,S-Dimethyl-beta-propiothetin => 3-(Methylthio)propanoate. Reaction R10333. No gene is listed for this step.
2. 3-(Methylthio)propanoate => 3-(Methylthio)propanoyl-CoA. ATP + 3-(Methylthio)propanoate + CoA <=> AMP + Diphosphate + 3-(Methylthio)propanoyl-CoA (R10820, EC 6.2.1.44). Catalysed by 3-(methylthio)propionyl---CoA ligase: YQ44_11695, YQ44_15725.
3. 3-(Methylthio)propanoyl-CoA => 3-(Methylthio)acryloyl-CoA. 3-(Methylthio)propanoyl-CoA + Acceptor <=> 3-(Methylthio)acryloyl-CoA + Reduced acceptor (R11130, EC 1.3.99.41). Catalysed by 3-(methylsulfanyl)propanoyl-CoA dehydrogenase: YQ44_20725, YQ44_24390.
4. 3-(Methylthio)acryloyl-CoA => Methanethiol + Acetaldehyde. Reaction R10936. No gene is listed for this step.

Further reactions
  Sulfite => Sulfate. Sulfite + H2O + 2 Ferricytochrome c <=> Sulfate + 2 Ferrocytochrome c + 2 H+ (R00528, EC 1.8.2.1). Catalysed by sulfite dehydrogenase (cytochrome) subunit A: YQ44_17755.
  Thiosulfate => Sulfite. Thiosulfate + Cyanide ion <=> Sulfite + Thiocyanate (R01931, EC 2.8.1.1). Catalysed by thiosulfate/3-mercaptopyruvate sulfurtransferase: YQ44_23010.
  Tetrathionate => Thiosulfate. Tetrathionate + 2 e- <=> 2 Thiosulfate (R10150). Catalysed by tetrathionate reductase subunit A: YQ44_24705; tetrathionate reductase subunit B: YQ44_24715; tetrathionate reductase subunit C: YQ44_24710.
  L-Homoserine => O-Succinyl-L-homoserine. Succinyl-CoA + L-Homoserine <=> CoA + O-Succinyl-L-homoserine (R01777, EC 2.3.1.46). Catalysed by homoserine O-acetyltransferase/O-succinyltransferase: metX (YQ44_23580).
  Alkanesulfonate => Sulfite. Alkanesulfonate + Reduced FMN + Oxygen <=> Aldehyde + FMN + Sulfite + H2O (R07210, EC 1.14.14.5). Catalysed by FMN reductase: YQ44_16275, YQ44_26640; alkanesulfonate monooxygenase: YQ44_16265, YQ44_11075, YQ44_11080.
  Methanesulfonic acid => Sulfite. Methanesulfonic acid + Reduced FMN + Oxygen <=> FMN + Sulfite + H2O + Formaldehyde (R10206, EC 1.14.14.34, 1.14.14.5). Catalysed by FMN reductase: YQ44_16275, YQ44_26640; alkanesulfonate monooxygenase: YQ44_16265, YQ44_11075, YQ44_11080.

Other genes on the map
  YQ44_15320: thiosulfate transporter subunit [K02048]
  YQ44_04195: sulfate transporter subunit [K23163]
  YQ44_04210: sulfate transporter [K02046]
  cysW (YQ44_04215): sulfate/thiosulfate transporter permease subunit [K02047]
  YQ44_04220: sulfate ABC transporter ATP-binding protein [K02045; EC 7.3.2.3]
  YQ44_17775: taurine ABC transporter substrate-binding protein [K15551]
  YQ44_17765: taurine ABC transporter permease [K15552]
  YQ44_17770: nitrate ABC transporter ATP-binding protein [K10831; EC 7.6.2.7]
  YQ44_16270: ABC transporter substrate-binding protein [K15553]
  YQ44_11105: nitrate ABC transporter substrate-binding protein [K15553]
  YQ44_11135: hypothetical protein [K15553]
  YQ44_01165: nitrate ABC transporter substrate-binding protein [K15553]
  YQ44_16260: ABC transporter permease [K15554]
  YQ44_11110: ABC transporter permease [K15554]
  YQ44_11115: ABC transporter permease [K15554]
  YQ44_01175: ABC transporter permease [K15554]
  ssuB (YQ44_16255): aliphatic sulfonates transport ATP-binding subunit [K15555; EC 7.6.2.14]
  YQ44_11125: sulfonate ABC transporter ATP-binding protein [K15555; EC 7.6.2.14]
  YQ44_01170: sulfonate ABC transporter ATP-binding protein [K15555; EC 7.6.2.14]

Name of this pathway: Sulfur metabolism - Janthinobacterium sp. 1_2014MBL_MicDiv
KEGG pathway jaz00920
Class: Metabolism > Energy metabolism

Modules complete in this genome
  Cysteine biosynthesis, serine => cysteine (M00021)
  Assimilatory sulfate reduction, sulfate => H2S (M00176)
